AGORA2 Streptococcus agalactiae GB00245: Cell wall biosynthesis
Organism: Streptococcus agalactiae GB00245
60 reactions and 33 genes.

reaction | equation | compartment | EC | gene rule | PMID
CDPEAS: R07384 | CMP + 2 H+ + Plasmenylethanolamine ⇌ 1-Alkenyl-2-acylglycerol + CDP-ethanolamine(1-) | cytosol | - | WP_000480019.1 or SAG0320_RS114225 | -
CDPGLYCGPT: CDP-glycerol polyglycerophosphate glycerophosphotransferase | N-Acetyl-beta-D-mannosaminyl-1,4-N-acetyl-D- glucosaminyldiphosphoundecaprenol + 45 CDPglycerol ⇌ 45 CMP + 45 H+ + Prenol-45n teichoic acid | cytosol | - | - | -
ALAPGPL: D-alanine-polyphosphoribitol ligase | 45 D-alanine + 45 ATP + Prenol-45n teichoic acid → 45 AMP + 45 H2O + 45 Diphosphate + Prenol-45n teichoic acid-alanine substituted | cytosol | - | SAG0320_RS113760 and (dltC or SAG0320_RS113765) and SAG0320_RS113775 and SAG0320_RS113770 | -
TECAAE: Teichoic acid D-alanine substituted export | Peptidoglycan polymer (n-1 subunits) + Prenol-45n teichoic acid-alanine substituted ⇌ glycerol teichoic acid (n=45), linked, D-ala substituted + Undecaprenyl phosphate | cytosol | - | - | -
ACGAMT: UDP-N-acetylglucosamine:undecaprenylphosphate N-acetylglucosamine -1-phosphate transferase | UDP-N-acetyl-alpha-D-glucosamine(2-) + Undecaprenyl phosphate → UMP + Undecaprenyl diphospho N-acetyl-glucosamine | cytosol | 2.7.8.33 | SAG0320_RS116865 | -
TECA4S: Minor teichoic acid synthesis (n=30) | H2O + 30 UDP-N-acetyl-D-galactosamine(2-) + 30 UDPglucose ⇌ minor teichoic acid (acetylgalactosamine glucose phosphate, n=30) + 30 UDP + 30 UMP | cytosol | - | - | -
PAPPT2: phospho-N-acetylmuramoyl-pentapeptide-transferase (gamma-glutamate) | UDP-N-acetylmuramoyl-L-alanyl-gamma-D-glutamyl-L-lysyl-D-alanyl-D-alanine + Undecaprenyl phosphate → Undecaprenyl-diphospho-N-acetylmuramoyl-L-alanyl-gamma-D-glutamyl-L-lysyl-D-alanyl-D-alanine + UMP | cytosol | 2.7.8.13 | SAG0320_RS114225 or WP_000480019.1 | -
UAGPT2: UDP-N-acetylglucosamine-N-acetylmuramyl-(pentapeptide)pyrophosphoryl-undecaprenol N-acetylglucosamine transferase | Undecaprenyl-diphospho-N-acetylmuramoyl-L-alanyl-gamma-D-glutamyl-L-lysyl-D-alanyl-D-alanine + UDP-N-acetyl-alpha-D-glucosamine(2-) → H+ + Undecaprenyl-diphospho-N-acetylmuramoyl-(N-acetylglucosamine)-L-alanyl-gamma-D-glutamyl-L-lysyl-D-alanyl-D-alanine + UDP | cytosol | 2.4.1.227 | QOR44_RS02635 or SAG0320_RS115615 | -
GLNSP2: glutamine synthetase (uaaGgla) | ATP + Ammonium + Undecaprenyl-diphospho-N-acetylmuramoyl-(N-acetylglucosamine)-L-alanyl-gamma-D-glutamyl-L-lysyl-D-alanyl-D-alanine → ADP + H+ + phosphate + Undecaprenyl-diphospho-N-acetylmuramoyl-(N-acetylglucosamine)-L-alanyl-D-isoglutaminyl-L-lysyl-D-alanyl-D-alanine | cytosol | 6.3.1.2 | SAG0320_RS113640 | -
PAPPT3: phospho-N-acetylmuramoyl-pentapeptide-transferase (meso-2,6-diaminopimelate) | Undecaprenyl phosphate + UDP-N-acetylmuramoyl-L-alanyl-D-glutamyl-meso-2,6-diaminopimeloyl-D-alanyl-D-alanine → Undecaprenyl-diphospho-N-acetylmuramoyl-L-alanyl-D-glutamyl-meso-2,6-diaminopimeloyl-D-alanyl-D-alanine + UMP | cytosol | 2.7.8.13 | WP_000480019.1 or SAG0320_RS114225 | -
UAGPT3: UDP-N-acetylglucosamine-N-acetylmuramyl-(pentapeptide)pyrophosphoryl-undecaprenol N-acetylglucosamine transferase | UDP-N-acetyl-alpha-D-glucosamine(2-) + Undecaprenyl-diphospho-N-acetylmuramoyl-L-alanyl-D-glutamyl-meso-2,6-diaminopimeloyl-D-alanyl-D-alanine → H+ + Undecaprenyl-diphospho-N-acetylmuramoyl-(N-acetylglucosamine)-L-ala-D-glu-meso-2,6-diaminopimeloyl-D-ala-D-ala + UDP | cytosol | 2.4.1.227 | QOR44_RS02635 or SAG0320_RS115615 | -
GLNSP3: glutamine synthetase (uaagmda) | ATP + Ammonium + Undecaprenyl-diphospho-N-acetylmuramoyl-(N-acetylglucosamine)-L-ala-D-glu-meso-2,6-diaminopimeloyl-D-ala-D-ala → ADP + H+ + phosphate + Undecaprenyl-diphospho-N-acetylmuramoyl-(N-acetylglucosamine)-L-alanyl-D-glutaminyl-meso-2,6-diaminopimeloyl-D-alanyl-D-alanine | cytosol | 6.3.1.2 | SAG0320_RS113640 | -
PEPGLY: Peptidoglycan subunit synthesis | Peptidoglycan polymer (n-1 subunits) + H+ + Undecaprenyl-diphospho-N-acetylmuramoyl-(N-acetylglucosamine)-L-ala-D-glu-meso-2,6-diaminopimeloyl-D-ala-D-ala → Peptidoglycan polymer (n subunits) + CO2 + Undecaprenyl diphosphate | cytosol | - | SAG0320_RS114175 or SAG0320_RS118695 or SAG0320_RS115150 | -
UDCPDP: undecaprenyl-diphosphatase | H2O + Undecaprenyl diphosphate → H+ + phosphate + Undecaprenyl phosphate | cytosol | 3.6.1.27 | WP_000905327.1 or SAG0320_RS116855 | -
TECAGE: Teichoic acid glucose substituted export | Peptidoglycan polymer (n-1 subunits) + Prenol-45n teichoic acid-glucose substituted ⇌ glycerol teichoic acid (n=45), linked, glucose substituted + Undecaprenyl phosphate | cytosol | - | - | -
TECAUE: Teichoic acid unsubstituted export | Peptidoglycan polymer (n-1 subunits) + Prenol-45n teichoic acid ⇌ glycerol teichoic acid (n=45), linked, unsubstituted + Undecaprenyl phosphate | cytosol | - | - | -
PGPGT: Polyglycerol-phosphate alpha-glucosyltransferase | Prenol-45n teichoic acid + 45 UDPglucose ⇌ 45 H+ + Prenol-45n teichoic acid-glucose substituted + 45 UDP | cytosol | - | - | -
ETHAAL: Ethanolamine ammonia-lyase | Ethanolamine → Acetaldehyde + Ammonium | cytosol | 4.3.1.7 | WP_000893937.1 or SAG0320_RS116100 | -
G1PACT: glucosamine-1-phosphate N-acetyltransferase | Acetyl-CoA + D-Glucosamine 1-phosphate → N-Acetyl-D-glucosamine 1-phosphate + CoA + H+ | cytosol | 2.3.1.157 | 1154911.3.1331_5_4.peg | -
GLNSP1: glutamine synthetase (uaaAgld) | ATP + Ammonium + Undecaprenyl-diphospho-N-acetylmuramoyl-(N-acetylglucosamine)-L-alanyl-D-glutamyl-L-lysyl-D-alanyl-D-alanine → ADP + H+ + phosphate + Undecaprenyl-diphospho-N-acetylmuramoyl-(N-acetylglucosamine)-L-alanyl-D-glutaminyl-L-lysyl-D-alanyl-D-alanine | cytosol | 6.3.1.2 | SAG0320_RS113640 | -
HDG3PACT: Hexadecanoyl(palmitoyl)-glycerol-3-phosphate O-acyltransferase | Glycerol 3-phosphate + fa6coa,Iso-C16:0 CoA Isohexadecanoyl-CoA ⇌ 1-hexadecanoyl-sn-glycerol 3-phosphate + CoA | cytosol | - | WP_001021319.1 or (SAG0320_RS116480 and SAG0320_RS115970) | -
IHDUDPMG: isoheptadecanoyl-UDP-glucosyltransferase (monoglucosyl) | 1,2-Diisoheptadecanoyl-sn-glycerol + UDPglucose ⇌ H+ + Monoglucosyl-1,2 diisoheptadecanoylglycerol + UDP | cytosol | - | - | -
IHDUDPG: isoheptadecanoyl-UDP-glucosyltransferase (diglucosyl) | Monoglucosyl-1,2 diisoheptadecanoylglycerol + UDPglucose ⇌ Diglucosyl-1,2 diisoheptadecanoylglycerol + H+ + UDP | cytosol | - | - | -
TECA1SI17: isoheptadecanoyl-lipoteichoic acid synthesis (n=24), linked, unsubstituted | 24 CDPglycerol + Diglucosyl-1,2 diisoheptadecanoylglycerol ⇌ 24 CMP + 24 H+ + Isoheptadecanoyllipoteichoic acid (n=24), linked, unsubstituted | cytosol | 2.7.8.12 | - | -
TECA2SI17: Isoheptadecanoyl-lipoteichoic acid synthesis n=24 linked glucose substituted | Isoheptadecanoyllipoteichoic acid (n=24), linked, unsubstituted + 24 UDPglucose ⇌ 24 H+ + Isoheptadecanoyllipoteichoic acid (n=24), linked, glucose substituted + 24 UDP | cytosol | - | - | -
TECA3SI17: Isoheptadecanoyl-lipoteichoic acid synthesis n=24 unlinked D-alanine substituted | 24 D-alanine + 24 ATP + Isoheptadecanoyllipoteichoic acid (n=24), linked, unsubstituted → 24 AMP + 24 H2O + Isoheptadecanoyllipoteichoic acid (n=24), linked, D-alanine substituted + 24 Diphosphate | cytosol | - | SAG0320_RS113760 | -
TECA5SI17: isoheptadecanoyl-lipoteichoic acid synthesis (n=24), linked, N-acetylglucosamine substituted | Isoheptadecanoyllipoteichoic acid (n=24), linked, unsubstituted + 24 UDP-N-acetyl-alpha-D-glucosamine(2-) ⇌ 24 H+ + Isoheptadecanoyllipoteichoic acid (n=24), linked, N-acetyl-D-glucosamine + 24 UDP | cytosol | 2.7.8.- | SAG0320_RS116865 | -
PGAMT: phosphoglucosamine mutase | D-Glucosamine 1-phosphate ⇌ D-Glucosamine 6-phosphate | cytosol | 5.4.2.10 | 1154911.3.1675_3.peg | -
SGAT: Stearoyl-glycerol-3-phosphate O-acyltransferase | Glycerol 3-phosphate + Stearoyl-CoA (n-C18:0CoA) → 1-octadecanoyl-sn-glycerol 3-phosphate + CoA | cytosol | - | WP_001021319.1 or (SAG0320_RS115970 and SAG0320_RS116480) | -
SUDPMGT: Stearoyl-UDP-glucosyltransferase monoglucosyl | 1,2-Diacyl-sn-glycerol (dioctadecanoyl, n-C18:0) + UDPglucose → H+ + Monoglucosyl-1,2 distearoylglycerol + UDP | cytosol | - | - | -
SUDPDGT: Stearoyl-UDP-glucosyltransferase diglucosyl | Monoglucosyl-1,2 distearoylglycerol + UDPglucose → Diglucosyl-1,2 distearoylglycerol + H+ + UDP | cytosol | - | - | -
TECA1S180: stearoyl-lipoteichoic acid synthesis (n=24), linked, unsubstituted | 24 CDPglycerol + Diglucosyl-1,2 distearoylglycerol ⇌ 24 CMP + 24 H+ + Stearoyllipoteichoic acid (n=24), linked, unsubstituted | cytosol | 2.7.8.12 | - | -
TECA2S180: Stearoyl-lipoteichoic acsd synthesis n=24 linked glucose substituted | Stearoyllipoteichoic acid (n=24), linked, unsubstituted + 24 UDPglucose ⇌ 24 H+ + Stearoyllipoteichoic acid (n=24), linked, glucose substituted + 24 UDP | cytosol | - | - | -
TECA3S180: Stearoyl-lipoteichoic acid synthesis n=24 unlinked D-alanine substituted | 24 D-alanine + 24 ATP + Stearoyllipoteichoic acid (n=24), linked, unsubstituted → 24 AMP + 24 H2O + 24 Diphosphate + Stearoyllipoteichoic acid (n=24), linked, D-alanine substituted | cytosol | - | SAG0320_RS113760 | -
TECA5S180: stearoyl-lipoteichoic acid synthesis (n=24), linked, N-acetylglucosamine substituted | Stearoyllipoteichoic acid (n=24), linked, unsubstituted + 24 UDP-N-acetyl-alpha-D-glucosamine(2-) ⇌ 24 H+ + Stearoyllipoteichoic acid (n=24), linked, N-acetyl-D-glucosamine + 24 UDP | cytosol | 2.7.8.- | SAG0320_RS116865 | -
TDG3PACT: Tetradecanoyl-CoA(myristoyl)-glycerol-3-phosphate O-acyltransferase | Glycerol 3-phosphate + Tetradecanoyl-CoA (n-C14:0CoA) ⇌ 1-tetradecanoyl-sn-glycerol 3-phosphate + CoA | cytosol | - | WP_001021319.1 or (SAG0320_RS115970 and SAG0320_RS116480) | -
TDPDRE: DTDP-4-Dehydrorhamnose 3, 5-Epimerase | dTDP-4-dehydro-6-deoxy-alpha-D-glucose(2-) → dTDP-4-dehydro-6-deoxy-L-mannose(2-) | cytosol | 5.1.3.13 | SAG0320_RS115275 or WP_000139166.1 | -
TECA1SAI17: anteisoheptadecanoyl-lipoteichoic acid synthesis (n=24), linked, unsubstituted | 24 CDPglycerol + Diglucosyl-1,2 dianteisoheptadecanoylglycerol ⇌ Anteisoheptadecanoyllipoteichoic acid (n=24), linked, unsubstituted + 24 CMP + 24 H+ | cytosol | 2.7.8.12 | - | -
TECA2SAI17: Anteisoheptadecanoyl-lipoteichoic acid synthesis n=24 linked glucose substituted | Anteisoheptadecanoyllipoteichoic acid (n=24), linked, unsubstituted + 24 UDPglucose ⇌ Anteisoheptadecanoyllipoteichoic acid (n=24), linked, glucose substituted + 24 H+ + 24 UDP | cytosol | - | - | -
TECA3SAI17: Anteisoheptadecanoyl-lipoteichoic acid synthesis n=24 unlinked D-alanine substituted | Anteisoheptadecanoyllipoteichoic acid (n=24), linked, unsubstituted + 24 D-alanine + 24 ATP → Anteisoheptadecanoyllipoteichoic acid (n=24), linked, D-alanine substituted + 24 AMP + 24 H2O + 24 Diphosphate | cytosol | - | SAG0320_RS113760 | -
TECA5SAI17: anteisoheptadecanoyl-lipoteichoic acid synthesis (n=24), linked, N-acetylglucosamine substituted | Anteisoheptadecanoyllipoteichoic acid (n=24), linked, unsubstituted + 24 UDP-N-acetyl-alpha-D-glucosamine(2-) ⇌ Anteisoheptadecanoyllipoteichoic acid (n=24), linked, N-acetyl-D-glucosamine + 24 H+ + 24 UDP | cytosol | 2.7.8.- | SAG0320_RS116865 | -
TECA3S140: Myristoyl-lipoteichoic acid synthesis n=24 unlinked D-alanine substituted | 24 D-alanine + 24 ATP + Myristoyllipoteichoic acid (n=24), linked, unsubstituted → 24 AMP + 24 H2O + Myristoyllipoteichoic acid (n=24), linked, D-alanine substituted + 24 Diphosphate | cytosol | - | SAG0320_RS113760 | -
TECA3S160: Palmitoyl-lipoteichoic acid synthesis n=24 unlinked D-alanine substituted | 24 D-alanine + 24 ATP + Palmitoyllipoteichoic acid (n=24), linked, unsubstituted → 24 AMP + 24 H2O + Palmitoyllipoteichoic acid (n=24), linked, D-alanine substituted + 24 Diphosphate | cytosol | - | SAG0320_RS113760 | -
TECA3SAI15: Anteisopentadecanoyl-lipoteichoic acid synthesis n=24 unlinked D-alanine substituted | Anteisopentadecanoyllipoteichoic acid (n=24), linked, unsubstituted + 24 D-alanine + 24 ATP → Anteisopentadecanoyllipoteichoic acid (n=24), linked, D-alanine substituted + 24 AMP + 24 H2O + 24 Diphosphate | cytosol | - | SAG0320_RS113760 | -
TECA3SI14: Isotetradecanoyl-lipoteichoic acid synthesis n=24 unlinked D-alanine substituted | 24 D-alanine + 24 ATP + Isotetradecanoyllipoteichoic acid (n=24), linked, unsubstituted → 24 AMP + 24 H2O + Isotetradecanoyllipoteichoic acid (n=24), linked, D-alanine substituted + 24 Diphosphate | cytosol | - | SAG0320_RS113760 | -
TECA3SI15: Isopentadecanoyl-lipoteichoic acid synthesis n=24 unlinked D-alanine substituted | 24 D-alanine + 24 ATP + Isopentadecanoyllipoteichoic acid (n=24), linked, unsubstituted → 24 AMP + 24 H2O + Isopentadecanoyllipoteichoic acid (n=24), linked, D-alanine substituted + 24 Diphosphate | cytosol | - | SAG0320_RS113760 | -
TECA3SI16: Isohexadecanoyl-lipoteichoic acid synthesis n=24 unlinked D-alanine substituted | 24 D-alanine + 24 ATP + Isohexadecanoyllipoteichoic acid (n=24), linked, unsubstituted → 24 AMP + 24 H2O + Isohexadecanoyllipoteichoic acid (n=24), linked, D-alanine substituted + 24 Diphosphate | cytosol | - | SAG0320_RS113760 | -
TECA5S140: myristoyl-lipoteichoic acid synthesis (n=24), linked, N-acetylglucosamine substituted | Myristoyllipoteichoic acid (n=24), linked, unsubstituted + 24 UDP-N-acetyl-alpha-D-glucosamine(2-) ⇌ 24 H+ + Myristoyllipoteichoic acid (n=24), linked, N-acetyl-D-glucosamine + 24 UDP | cytosol | 2.7.8.- | SAG0320_RS116865 | -
TECA5S160: palmitoyl-lipoteichoic acid synthesis (n=24), linked, N-acetylglucosamine substituted | Palmitoyllipoteichoic acid (n=24), linked, unsubstituted + 24 UDP-N-acetyl-alpha-D-glucosamine(2-) ⇌ 24 H+ + Palmitoyllipoteichoic acid (n=24), linked, N-acetyl-D-glucosamine + 24 UDP | cytosol | 2.7.8.- | SAG0320_RS116865 | -
TECA5SAI15: anteisopentadecanoyl-lipoteichoic acid synthesis (n=24), linked, N-acetylglucosamine substituted | Anteisopentadecanoyllipoteichoic acid (n=24), linked, unsubstituted + 24 UDP-N-acetyl-alpha-D-glucosamine(2-) ⇌ Anteisopentadecanoyllipoteichoic acid (n=24), linked, N-acetyl-D-glucosamine + 24 H+ + 24 UDP | cytosol | 2.7.8.- | SAG0320_RS116865 | -
TECA5SI14: isotetradecanoyl-lipoteichoic acid synthesis (n=24), linked, N-acetylglucosamine substituted | Isotetradecanoyllipoteichoic acid (n=24), linked, unsubstituted + 24 UDP-N-acetyl-alpha-D-glucosamine(2-) ⇌ 24 H+ + Isotetradecanoyllipoteichoic acid (n=24), linked, N-acetyl-D-glucosamine + 24 UDP | cytosol | 2.7.8.- | SAG0320_RS116865 | -
TECA5SI15: isopentadecanoyl-lipoteichoic acid synthesis (n=24), linked, N-acetylglucosamine substituted | Isopentadecanoyllipoteichoic acid (n=24), linked, unsubstituted + 24 UDP-N-acetyl-alpha-D-glucosamine(2-) ⇌ 24 H+ + Isopentadecanoyllipoteichoic acid (n=24), linked, N-acetyl-D-glucosamine + 24 UDP | cytosol | 2.7.8.- | SAG0320_RS116865 | -
TECA5SI16: isohexadecanoyl-lipoteichoic acid synthesis (n=24), linked, N-acetylglucosamine substituted | Isohexadecanoyllipoteichoic acid (n=24), linked, unsubstituted + 24 UDP-N-acetyl-alpha-D-glucosamine(2-) ⇌ 24 H+ + Isohexadecanoyllipoteichoic acid (n=24), linked, N-acetyl-D-glucosamine + 24 UDP | cytosol | 2.7.8.- | SAG0320_RS116865 | -
UAPGR: UDP-N-acetylenolpyruvoylglucosamine reductase | H+ + NADPH + UDP-N-acetyl-3-O-(1-carboxyvinyl)-D-glucosamine → NADP+ + UDP-N-acetylmuramate | cytosol | 1.1.1.158 | SAG0320_RS109940 or murB | -
UAMAS: UDP-N-acetylmuramoyl-L-alanine synthetase | L-alanine + ATP + UDP-N-acetylmuramate → ADP + H+ + phosphate + UDP-N-acetylmuramoyl-L-alanine | cytosol | 6.3.2.8 | SAG0320_RS112945 | -
UAMAGS: UDP-N-acetylmuramoyl-L-alanyl-D-glutamate synthetase | ATP + D-Glutamate + UDP-N-acetylmuramoyl-L-alanine → ADP + H+ + phosphate + UDP-N-acetylmuramoyl-L-alanyl-D-glutamate | cytosol | 6.3.2.9 | WP_000849675.1 or SAG0320_RS115620 | -
AMAGLL: UDP-N-acetylmuramoyl-L-alanyl-D-glutamate:L-lysine ligase | ATP + L-lysine + UDP-N-acetylmuramoyl-L-alanyl-D-glutamate ⇌ ADP + H+ + phosphate + UDP-N-acetylmuramoyl-L-alanyl-alpha-D-glutamyl-L-lysine | cytosol | - | SAG0320_RS114475 or WP_000412417.1 | -
UAAGDS: UDP-N-acetylmuramoyl-L-alanyl-D-glutamyl-meso-2,6-diaminopimelate synthetase | meso-2,6-Diaminoheptanedioate + ATP + UDP-N-acetylmuramoyl-L-alanyl-D-glutamate → ADP + H+ + phosphate + UDP-N-acetylmuramoyl-L-alanyl-D-gamma-glutamyl-meso-2,6-diaminopimelate | cytosol | 6.3.2.13 | - | -
UGMDDS: UDP-N-acetylmuramoyl-L-alanyl-D-glutamyl-meso-2,6-diaminopimeloyl-D-alanyl-D-alanine synthetase | D-Alanyl-D-alanine + ATP + UDP-N-acetylmuramoyl-L-alanyl-D-gamma-glutamyl-meso-2,6-diaminopimelate → ADP + H+ + phosphate + UDP-N-acetylmuramoyl-L-alanyl-D-glutamyl-meso-2,6-diaminopimeloyl-D-alanyl-D-alanine | cytosol | 6.3.2.15 | - | -
UDCPDPS: Undecaprenyl diphosphate synthase | Farnesyl diphosphate + 8 Isopentenyl diphosphate → 8 Diphosphate + Undecaprenyl diphosphate | cytosol | 2.5.1.31 | SAG0320_RS118225 | -

Genes: SAG0320_RS116865, SAG0320_RS113760, dltC, SAG0320_RS113765, SAG0320_RS113775, SAG0320_RS113770, SAG0320_RS114475, WP_000412417.1, WP_000480019.1, SAG0320_RS114225, WP_000893937.1, SAG0320_RS116100, 1154911.3.1331_5_4.peg, SAG0320_RS113640, WP_001021319.1, SAG0320_RS116480, SAG0320_RS115970, SAG0320_RS114175, SAG0320_RS118695, SAG0320_RS115150, 1154911.3.1675_3.peg, SAG0320_RS115275, WP_000139166.1, QOR44_RS02635, SAG0320_RS115615, WP_000849675.1, SAG0320_RS115620, SAG0320_RS112945, SAG0320_RS109940, murB, WP_000905327.1, SAG0320_RS116855, SAG0320_RS118225